One subsystem of Gut microbiome atlas model msp_0974c, a genome-scale metabolic model of Gemella sanguinis (metagenomic species pangenome msp_0974c): 6 reactions.
The model file names no subsystems; reactions are grouped by the subsystem or pathway that their identifiers have in BiGG, VMH, KEGG or MetaCyc, so a group may be only a fragment of its pathway.

reaction | equation | compartment | EC | gene rule | PMID
2-Hydroxybutyrate:NAD+ oxidoreductase | NADH + H+ + 2-Oxobutyrate → NAD + 2-Hydroxybutyrate | cytosol | 1.1.1.27 | - | -
Propane-1,2-diol:NAD+ oxidoreductase | NADH + H+ + L-Lactaldehyde → NAD + 1,2-Propanediol | cytosol | 1.1.1.77 | - | -
Propane-1,3-diol:NAD+ 1-oxidoreductase | NADH + H+ + Propanal → NAD + Optal | cytosol | 1.1.1.202 | - | -
Acetyl-CoA:formate C-acetyltransferase | CoA + 2-Oxobutyrate → Formate + Propionyl-CoA | cytosol | 2.3.1.54 | - | -
acetyl-CoA:phosphate acetyltransferase | Phosphate + H+ + Propionyl-CoA ⇌ CoA + Propionyl phosphate | cytosol | 2.3.1.8 | - | -
ATP:acetate phosphotransferase | ADP + Propionyl phosphate → ATP + H+ + Propionate | cytosol | 2.7.2.1, 2.7.2.15 | - | -

Subsystem: Propanoate metabolism